Pathway: Bacterial invasion of epithelial cells - Salmonella enterica subsp. enterica serovar Typhi Ty21a
KEGG pathway sent05100
Organism: Salmonella enterica subsp. enterica serovar Typhi Ty21a (Prokaryotes > Bacteria > Enterobacteria > Salmonella)
The steps and any description are KEGG's general ones. This genome's genes are matched to them by orthology.
Class: Human Diseases > Infectious disease: bacterial

Genes
  TY21A_14070: pathogenicity island 1 effector protein [K13287]
  TY21A_14075: pathogenicity island 1 effector protein [K13286]
  TY21A_14080: cell invasion protein [K13285]
  TY21A_14390: hypothetical protein [K13739]
  TY21A_14065: pathogenicity island 1 effector protein [K13284]
  TY21A_14045: tyrosine phosphatase [K13740]
  TY21A_21915: invasion-associated secreted protein [K13741]
  TY21A_05210: hypothetical protein [K13741]
  TY21A_09295: cell invasion protein [K13085; EC 3.1.3.78]
